# Nitrotoluene degradation - Cedecea neteri M006
KEGG pathway cem00633
Organism: Cedecea neteri M006 (Prokaryotes > Bacteria > Enterobacteria > Cedecea)
The steps and any description are KEGG's general ones. This genome's genes are matched to them by orthology.
Class: Metabolism > Xenobiotics biodegradation and metabolism

## Reactions
Trinitrotoluene => 4-Hydroxylamino-2,6-dinitrotoluene. Trinitrotoluene + 2 NADPH + 2 H+ <=> 4-Hydroxylamino-2,6-dinitrotoluene + 2 NADP+ + H2O (R08014, EC 1.-.-.-). Catalysed by nitroreductase: LH23_12480; nitroreductase / dihydropteridine reductase: LH23_20290; N-ethylmaleimide reductase: LH23_14960, LH23_15470.
Trinitrotoluene => 4-Hydroxylamino-2,6-dinitrotoluene. Trinitrotoluene + 2 NADH + 2 H+ <=> 4-Hydroxylamino-2,6-dinitrotoluene + 2 NAD+ + H2O (R08017, EC 1.-.-.-). Catalysed by nitroreductase: LH23_12480; nitroreductase / dihydropteridine reductase: LH23_20290; N-ethylmaleimide reductase: LH23_14960, LH23_15470.
Trinitrotoluene => 2-Hydroxylamino-4,6-dinitrotoluene. Trinitrotoluene + 2 NADH + 2 H+ <=> 2-Hydroxylamino-4,6-dinitrotoluene + 2 NAD+ + H2O (R08042, EC 1.-.-.-). Catalysed by nitroreductase: LH23_12480; nitroreductase / dihydropteridine reductase: LH23_20290; N-ethylmaleimide reductase: LH23_14960, LH23_15470.
